ROS Detoxification in Bacteroides thetaiotaomicron VPI-5482
Subsystem of BTH_with_gprs.xml~ (wbryant/incognito), a genome-scale metabolic model of Bacteroides thetaiotaomicron VPI-5482. It holds 3 reactions and 3 genes.
The model file names no subsystems; reactions are grouped by the subsystem or pathway that their identifiers have in BiGG, VMH, KEGG or MetaCyc, so a group may be only a fragment of its pathway.

reaction | equation | compartment | EC | gene rule | PMID
CAT: catalase | 2 Hydrogen peroxide -> 2 H2O + O2 | cytoplasm | 1.11.1.21, 1.11.1.6 | BT_1971 | -
CCP: Cytochrome c peroxidase | 2 proton + Hydrogen peroxide + 2 Ferrocytochrome c-553 -> 2 H2O + 2 Ferricytochrome c-553 | cytoplasm | 1.11.1.5 | BT_1606 | -
SPODM: superoxide dismutase | 2 proton + 2 Superoxide anion -> O2 + Hydrogen peroxide | cytoplasm | 1.15.1.1 | BT_0655 | -